A KEGG organism pathway
Organism: Synechocystis sp. PCC 6714 (Prokaryotes > Bacteria > Cyanobacteriota > Synechocystis)
Genes are placed on KEGG's reference pathway by orthology. The organism may not use every step.

[Reaction sequence 1]
Step 1: D-Glucose 1-phosphate => UDP-glucose. UTP + D-Glucose 1-phosphate <=> Diphosphate + UDP-glucose (R00289, EC 2.7.7.9). Catalysed by UTP---glucose-1-phosphate uridylyltransferase: D082_18750.
Step 2: UDP-glucose => UDP-6-sulfoquinovose. UDP-glucose + Sulfite <=> UDP-6-sulfoquinovose + H2O (R05775, EC 3.13.1.1). Catalysed by UDP-sulfoquinovose synthase: sqdB (D082_07080).
Step 3: UDP-6-sulfoquinovose + 1,2-Diacyl-sn-glycerol => Sulfoquinovosyldiacylglycerol. UDP-6-sulfoquinovose + 1,2-Diacyl-sn-glycerol <=> Sulfoquinovosyldiacylglycerol + UDP (R06867). Catalysed by sulfoquinovosyltransferase: sqdX (D082_12430).

[Further reactions]
(2R)-3-Sulfolactate <=> 3-Sulfopyruvate. (2R)-3-Sulfolactate + NAD+ <=> 3-Sulfopyruvate + NADH + H+ (R07136, EC 1.1.1.37). Catalysed by malate dehydrogenase: citH (D082_19660).

This pathway is Sulfoquinovose metabolism - Synechocystis sp. PCC 6714.
KEGG pathway syj00566

[Modules complete in this genome]
Sulfoquinovosyldiacylglycerol (SQDG) biosynthesis, glucose-1P => SQDG (M01048)
